KBase model GCF_000092265.1: One carbon pool by folate
Organism: Moraxella catarrhalis BBH18
6 reactions and 4 genes.
The model file names no subsystems; reactions are grouped by the subsystem or pathway that their identifiers have in BiGG, VMH, KEGG or MetaCyc, so a group may be only a fragment of its pathway.

1. 5,10-methylenetetrahydrofolate:NADP+ oxidoreductase, EC 1.5.1.5
   NADP + 5-10-Methylenetetrahydrofolate ⇌ NADPH + 5-10-Methenyltetrahydrofolate  (cytosol)
   Genes: MCR_RS04745
   KEGG R01220

2. 5,10-Methenyltetrahydrofolate 5-hydrolase(decyclizing), EC 3.5.4.9
   H2O + 5-10-Methenyltetrahydrofolate ⇌ H+ + 10-Formyltetrahydrofolate  (cytosol)
   Genes: MCR_RS04745
   KEGG R01655

3. 5-Formyltetrahydrofolate cyclo-ligase (ADP-forming), EC 6.3.3.2
   ATP + 5-Formyltetrahydrofolate → ADP + Phosphate + 5-10-Methenyltetrahydrofolate  (cytosol)
   Genes: MCR_RS04870
   KEGG R02301

4. 5,6,7,8-Tetrahydrofolate:NADP+ oxidoreductase, EC 1.5.1.3
   NADP + Tetrahydrofolate ⇌ NADPH + H+ + Dihydrofolate  (cytosol)
   Genes: MCR_RS02110 or MCR_RS06745
   KEGG R00939

5. Dihydrofolate:NADP+ oxidoreductase, EC 1.5.1.3
   NADP + Dihydrofolate ⇌ NADPH + H+ + Folate  (cytosol)
   Genes: MCR_RS02110 or MCR_RS06745
   KEGG R02236

6. 5-methyltetrahydrofolate:NADP+ oxidoreductase, EC 1.5.1.20
   NADPH + H+ + 5-10-Methylenetetrahydrofolate → NADP + 5-Methyltetrahydrofolate  (cytosol)
   KEGG R01224

Genes: MCR_RS04745, MCR_RS04870, MCR_RS02110, MCR_RS06745